One subsystem of AGORA2 Enterococcus faecalis TX0012, a genome-scale metabolic model of Enterococcus faecalis TX0012, version 2.01: 3 reactions and 7 genes.

reaction | equation | compartment | EC | gene rule | PMID
Biotin-amide amidohydrolase | Biotin amide + H2O <-> Biotin + Ammonium | cytosol | - | HMPREF9499_RS07745 or HMPREF9499_RS11765 | -
biotin-carboxyl-carrier-protein:carbon-dioxide ligase (ADP-forming) | Holocarboxylase (biotin covalent bound to Lys residue of apoC) + ATP + Bicarbonate -> ADP + Carboxybiotin-carboxyl-carrier protein + H+ + phosphate | cytosol | - | (HMPREF9499_RS07980 and unknown gene and HMPREF9499_RS03670 and HMPREF9499_RS03680) or (WP_002408880.1 or WP_002408810.1) | -
Biotinidase (Biotin) | Biocytin + H2O -> Biotin + L-lysine | cytosol | 3.5.1.12 | HMPREF9499_RS07745 or HMPREF9499_RS11765 | -

Genes: HMPREF9499_RS07745, HMPREF9499_RS11765, HMPREF9499_RS07980, HMPREF9499_RS03670, HMPREF9499_RS03680, WP_002408880.1, WP_002408810.1

Subsystem: Biotin metabolism